Pyrimidine synthesis in Paenibacillus sp ICGEB2008
Subsystem of AGORA2 Paenibacillus sp ICGEB2008, a genome-scale metabolic model of Paenibacillus sp ICGEB2008, version 2.01. It holds 23 reactions and 19 genes.
Reactions are grouped by the subsystem they have in other AGORA2 strains.

reaction | equation | compartment | EC | gene rule | PMID
CBPS: Carbamoyl-Phosphate Synthase (Glutamine-Hydrolysing) | 2 ATP + L-glutamine + H2O + Bicarbonate → 2 ADP + Carbamoyl phosphate + L-glutamate + 2 H+ + phosphate | cytoplasm | 6.3.5.5 | Paenibacillus_sp_ICGEB2008__.RAST.CDS.4422 and (Paenibacillus_sp_ICGEB2008__.RAST.CDS.4423 or Paenibacillus_sp_ICGEB2008__.RAST.CDS.665) | -
ASPCT: aspartate carbamoyltransferase | L-aspartate + Carbamoyl phosphate → N-Carbamoyl-L-aspartate + H+ + phosphate | cytoplasm | 2.1.3.2 | Paenibacillus_sp_ICGEB2008__.RAST.CDS.4425 | -
DHORTS: Dihydroorotase | (S)-dihydroorotate + H2O ⇌ N-Carbamoyl-L-aspartate + H+ | cytoplasm | 3.5.2.3 | Paenibacillus_sp_ICGEB2008__.RAST.CDS.4424 | -
CTPS2: CTP Synthase (Glutamine) | ATP + L-glutamine + H2O + UTP → ADP + CTP + L-glutamate + 2 H+ + phosphate | cytoplasm | 6.3.4.2 | Paenibacillus_sp_ICGEB2008__.RAST.CDS.2768 | -
DHORD2: dihydoorotic acid dehydrogenase (quinone8) | (S)-dihydroorotate + Ubiquinone-8 → Orotate + Ubiquinol-8 | cytoplasm | 1.3.5.2 | (Paenibacillus_sp_ICGEB2008__.RAST.CDS.900 and Paenibacillus_sp_ICGEB2008__.RAST.CDS.899) or Paenibacillus_sp_ICGEB2008__.RAST.CDS.442 | -
OROTPT: Orotidine-5-phosphate pyrophosphate phosphoribosyltransferase | Orotate + 5-Phospho-alpha-D-ribose 1-diphosphate → Orotidine 5-phosphate + Diphosphate | cytoplasm | 2.4.2.10 | Paenibacillus_sp_ICGEB2008__.RAST.CDS.4420 | -
OMPDC: Orotidine-5-Phosphate Decarboxylase | H+ + Orotidine 5-phosphate → CO2 + UMP | cytoplasm | 4.1.1.23 | Paenibacillus_sp_ICGEB2008__.RAST.CDS.4421 | -
DHORD5: dihydroorotic acid (menaquinone-8) | (S)-dihydroorotate + Menaquinone 8 → Menaquinol 8 + Orotate | cytoplasm | 1.3.5.2 | (Paenibacillus_sp_ICGEB2008__.RAST.CDS.899 and Paenibacillus_sp_ICGEB2008__.RAST.CDS.900) or Paenibacillus_sp_ICGEB2008__.RAST.CDS.442 | -
URIK1: Uridine Kinase (ATP:Uridine) | ATP + Uridine → ADP + H+ + UMP | cytoplasm | 2.7.1.213, 2.7.1.48 | Paenibacillus_sp_ICGEB2008__.RAST.CDS.133 | -
URIK10: cytidine kinase (dCTP:Cytidine) | Cytidine + dCTP → CMP + dCDP + H+ | cytoplasm | 2.7.1.48 | Paenibacillus_sp_ICGEB2008__.RAST.CDS.133 | -
URIK11: cytidine kinase (dUTP:Cytidine) | Cytidine + dUTP → CMP + dUDP + H+ | cytoplasm | 2.7.1.48 | Paenibacillus_sp_ICGEB2008__.RAST.CDS.133 | -
URIK12: cytidine kinase (dATP:Cytidine) | Cytidine + dATP → CMP + dADP + H+ | cytoplasm | 2.7.1.48 | Paenibacillus_sp_ICGEB2008__.RAST.CDS.133 | -
URIK13: cytidine kinase (dGTP:Cytidine) | Cytidine + dGTP → CMP + dGDP + H+ | cytoplasm | 2.7.1.48 | Paenibacillus_sp_ICGEB2008__.RAST.CDS.133 | -
URIK14: cytidine kinase (dTTP:Cytidine) | Cytidine + dTTP → CMP + dTDP + H+ | cytoplasm | 2.7.1.48 | Paenibacillus_sp_ICGEB2008__.RAST.CDS.133 | -
URIK2: uridine kinase (GTP:Uridine) | GTP + Uridine → GDP + H+ + UMP | cytoplasm | 2.7.1.48 | Paenibacillus_sp_ICGEB2008__.RAST.CDS.133 | -
URIK3: uridine kinase (ITP:Uridine) | ITP(3-) + Uridine → H+ + IDP(3-) + UMP | cytoplasm | 2.7.1.48 | Paenibacillus_sp_ICGEB2008__.RAST.CDS.133 | -
URIK4: uridine kinase (UTP:Uridine) | Uridine + UTP → H+ + UDP + UMP | cytoplasm | 2.7.1.48 | Paenibacillus_sp_ICGEB2008__.RAST.CDS.133 | -
URIK5: uridine kinase (dCTP:Uridine) | dCTP + Uridine → dCDP + H+ + UMP | cytoplasm | 2.7.1.48 | Paenibacillus_sp_ICGEB2008__.RAST.CDS.133 | -
URIK6: uridine kinase (dUTP:Uridine) | dUTP + Uridine → dUDP + H+ + UMP | cytoplasm | 2.7.1.48 | Paenibacillus_sp_ICGEB2008__.RAST.CDS.133 | -
URIK7: uridine kinase (dATP:Uridine) | dATP + Uridine → dADP + H+ + UMP | cytoplasm | 2.7.1.48 | Paenibacillus_sp_ICGEB2008__.RAST.CDS.133 | -
URIK8: uridine kinase (dGTP:Uridine) | dGTP + Uridine → dGDP + H+ + UMP | cytoplasm | 2.7.1.48 | Paenibacillus_sp_ICGEB2008__.RAST.CDS.133 | -
URIK9: uridine kinase (dTTP:Uridine) | dTTP + Uridine → dTDP + H+ + UMP | cytoplasm | 2.7.1.48 | Paenibacillus_sp_ICGEB2008__.RAST.CDS.133 | -
YUMPS: yUMP synthetase | alpha-D-Ribose 5-phosphate + uracil ⇌ H2O + Pseudouridine 5-phosphate | cytoplasm | 4.2.1.70 | (Paenibacillus_sp_ICGEB2008__.RAST.CDS.4102 and Paenibacillus_sp_ICGEB2008__.RAST.CDS.3924) or (unknown gene and (Paenibacillus_sp_ICGEB2008__.RAST.CDS.1671 or Paenibacillus_sp_ICGEB2008__.RAST.CDS.4428 or Paenibacillus_sp_ICGEB2008__.RAST.CDS.1771) and unknown gene and Paenibacillus_sp_ICGEB2008__.RAST.CDS.437 and Paenibacillus_sp_ICGEB2008__.RAST.CDS.3301 and unknown gene) | -

Genes: Paenibacillus_sp_ICGEB2008__.RAST.CDS.4425, Paenibacillus_sp_ICGEB2008__.RAST.CDS.4422, Paenibacillus_sp_ICGEB2008__.RAST.CDS.4423, Paenibacillus_sp_ICGEB2008__.RAST.CDS.665, Paenibacillus_sp_ICGEB2008__.RAST.CDS.2768, Paenibacillus_sp_ICGEB2008__.RAST.CDS.900, Paenibacillus_sp_ICGEB2008__.RAST.CDS.899, Paenibacillus_sp_ICGEB2008__.RAST.CDS.442, Paenibacillus_sp_ICGEB2008__.RAST.CDS.4424, Paenibacillus_sp_ICGEB2008__.RAST.CDS.4421, Paenibacillus_sp_ICGEB2008__.RAST.CDS.4420, Paenibacillus_sp_ICGEB2008__.RAST.CDS.133, Paenibacillus_sp_ICGEB2008__.RAST.CDS.4102, Paenibacillus_sp_ICGEB2008__.RAST.CDS.3924, Paenibacillus_sp_ICGEB2008__.RAST.CDS.1671, Paenibacillus_sp_ICGEB2008__.RAST.CDS.4428, Paenibacillus_sp_ICGEB2008__.RAST.CDS.1771, Paenibacillus_sp_ICGEB2008__.RAST.CDS.437, Paenibacillus_sp_ICGEB2008__.RAST.CDS.3301